One subsystem of SRR9206004.asm1 (Gibbons-Lab/2021_microbiome_course_data), a genome-scale metabolic model of an organism or community that the file does not name: 12 reactions and 10 genes.
The model file names no subsystems; reactions are grouped by the subsystem or pathway that their identifiers have in BiGG, VMH, KEGG or MetaCyc, so a group may be only a fragment of its pathway.

- N-Acetyl-D-mannosamine + H2O + Phosphoenolpyruvate <-> N-Acetylneuraminate + Phosphate in the cytosol. N-Acetylneuraminate pyruvate-lyase (EC 2.5.1.56), encoded by k141_21_514.
- H2O + Two linked disacharide pentapeptide and tripeptide murein units (uncrosslinked, middle of chain) -> D-Alanine + Two linked disacharide tetrapeptide and tripeptide murein units (uncrosslinked, middle of chain) in the periplasm. Murein D,D-carboxypeptidase (murein5p3p) (periplasm) (EC 3.4.16.4), encoded by k141_1_251 or k141_7_75.
- 2 Undecaprenyl-diphospho-N-acetylmuramoyl-(N-acetylglucosamine)-L-ala-D-glu-meso-2,6-diaminopimeloyl-D-ala-D-ala [cytosol] -> 2 H+ [cytosol] + Two linked disacharide pentapeptide murein units (uncrosslinked, middle of chain) [periplasm] + 2 Undecaprenyl diphosphate [cytosol]. Murein polymerizing transglycosylase, encoded by k141_12_100 or k141_12_404 or k141_1_376 or k141_39_253 or (k141_12_100 and k141_1_376) or (k141_1_376 and k141_39_253).
- Two linked disacharide pentapeptide murein units (uncrosslinked, middle of chain) -> D-Alanine + Two disacharide linked murein units, pentapeptide crosslinked tetrapeptide (A2pm->D-ala) (middle of chain) in the periplasm. Murein crosslinking transpeptidase 1A:(A2pm->D-ala) (periplasm), encoded by k141_12_100 or k141_12_404 or k141_1_372 or k141_24_7 or (k141_12_100 and k141_24_7).
- H2O + Two disacharide linked murein units, pentapeptide crosslinked tetrapeptide (A2pm->D-ala) (middle of chain) -> D-Alanine + Two disacharide linked murein units, tetrapeptide corsslinked tetrapeptide (A2pm->D-ala) (middle of chain) in the periplasm. Murein D,D-carboxypeptidase (murein5px4p) (periplasm) (EC 3.4.16.4), encoded by k141_1_251 or k141_7_75.
- Two linked disacharide pentapeptide murein units (uncrosslinked, middle of chain) -> D-Alanyl-D-alanine + Two disacharide linked murein units, pentapeptide corsslinked tripeptide (A2pm->A2pm) (middle of chain) in the periplasm. Murein crosslinking transpeptidase 1B:(A2pm->A2pm) (periplasm), encoded by k141_12_100 or k141_12_404.
- H2O + Two disacharide linked murein units, pentapeptide corsslinked tripeptide (A2pm->A2pm) (middle of chain) -> D-Alanyl-D-alanine + Two disacharide linked murein units, tripeptide crosslinked tripeptide (A2pm->A2pm) (middle of chain) in the periplasm. Murein L,D-carboxypeptidase (murein5px3p) (periplasm) (EC 3.4.17.13), no gene assigned.
- H2O + Two linked disacharide pentapeptide murein units (uncrosslinked, middle of chain) -> D-Alanine + Two linked disacharide pentapeptide and tetrapeptide murein units (uncrosslinked, middle of chain) in the periplasm. Murein D,D-carboxypeptidase (murein5p5p) (periplasm) (EC 3.4.16.4), encoded by k141_1_251 or k141_7_75.
- H2O + Two linked disacharide pentapeptide and tetrapeptide murein units (uncrosslinked, middle of chain) -> D-Alanine + Two linked disacharide tetrapeptide murein units (uncrosslinked, middle of chain) in the periplasm. Murein D,D-carboxypeptidase (murein5p4p) (periplasm) (EC 3.4.16.4), encoded by k141_1_251 or k141_7_75.
- Two linked disacharide pentapeptide murein units (uncrosslinked, middle of chain) [periplasm] + Undecaprenyl-diphospho-N-acetylmuramoyl-(N-acetylglucosamine)-L-ala-D-glu-meso-2,6-diaminopimeloyl-D-ala-D-ala [cytosol] -> H+ [cytosol] + Three linked disacharide pentapeptide murein units (uncrosslinked, middle of chain) [periplasm] + Undecaprenyl diphosphate [cytosol]. Murein polymerizing transglycosylase 2 (three linked units), encoded by k141_12_100 or k141_12_404 or k141_1_148 or k141_1_376 or k141_39_253 or (k141_12_100 and k141_1_376) or (k141_1_376 and k141_39_253).
- Three linked disacharide pentapeptide murein units (uncrosslinked, middle of chain) -> 2 D-Alanine + Three disacharide linked murein units (pentapeptide crosslinked tetrapeptide (A2pm->D-ala) tetrapeptide corsslinked tetrapeptide (A2pm->D-ala)) (middle of chain) in the periplasm. Murein crosslinking transpeptidase 1A:(A2pm->D-ala) (periplasm), encoded by k141_12_100 or k141_12_404 or k141_1_372 or k141_24_7 or (k141_12_100 and k141_24_7).
- H2O + Three disacharide linked murein units (pentapeptide crosslinked tetrapeptide (A2pm->D-ala) tetrapeptide corsslinked tetrapeptide (A2pm->D-ala)) (middle of chain) -> D-Alanine + Three disacharide linked murein units (tetrapeptide crosslinked tetrapeptide (A2pm->D-ala) & tetrapeptide corsslinked tetrapeptide (A2pm->D-ala)) (middle of chain) in the periplasm. Murein D,D-carboxypeptidase (murein5px4px4p) (periplasm) (EC 3.4.16.4), encoded by k141_1_251 or k141_7_75.

Genes: k141_21_514, k141_12_100, k141_12_404, k141_1_372, k141_24_7, k141_1_251, k141_7_75, k141_1_376, k141_39_253, k141_1_148

Subsystem: Murein Biosynthesis